JB_bin_5_pep (JianfengLiu1/Biohydrogen_GEMs_iMeta): Glycolysis / Gluconeogenesis
Organism: an organism or community that the file does not name
15 reactions and 13 genes.
The model file names no subsystems; reactions are grouped by the subsystem or pathway that their identifiers have in BiGG, VMH, KEGG or MetaCyc, so a group may be only a fragment of its pathway.

1. Enolase (ENO), EC 4.2.1.11
   D-Glycerate 2-phosphate <-> H2O + Phosphoenolpyruvate  (cytosol)
   Rhea 10164, 10165; KEGG R00658; MetaNetX MNXR97932

2. Pyruvate kinase (PYK), EC 2.7.1.40
   ADP + H+ + Phosphoenolpyruvate -> ATP + Pyruvate  (cytosol)
   Genes: JB_bin_5_GM000312
   Rhea 18157, 18158; KEGG R00200; MetaNetX MNXR103371

3. Pyruvate-ferredoxin oxidoreductase (POR_syn), EC 1.2.7.1, 1.2.7.11
   Coenzyme A + 2 Oxidized ferredoxin + Pyruvate -> Acetyl-CoA + CO2 + 2 Reduced ferredoxin + H+  (cytosol)
   Genes: JB_bin_5_GM000890
   KEGG R01196; MetaNetX MNXR103066

4. Glucose-1-phosphatase (G1PP), EC 3.1.3.10
   D-Glucose 1-phosphate + H2O -> D-Glucose + Phosphate  (cytosol)
   Genes: JB_bin_5_GM001000
   Rhea 19933, 19934; KEGG R00304; MetaNetX MNXR99844

5. Hexokinase (D-glucose:ATP) (HEX1), EC 2.7.1.1, 2.7.1.2
   ATP + D-Glucose -> ADP + D-Glucose 6-phosphate + H+  (cytosol)
   Genes: JB_bin_5_GM000762
   Rhea 17825, 17826; KEGG R00299; MetaNetX MNXR100612

6. Phosphoglucomutase (PGCM), EC 5.4.2.2, 5.4.2.5
   D-Glucose 1-phosphate <-> Alpha-D-glucose 6 phosphate  (cytosol)
   Genes: JB_bin_5_GM000507
   Rhea 23536, 23537; KEGG R00959; MetaNetX MNXR102528

7. Glucose-6-phosphateisomerase,glycosome (PGI1c)
   Alpha-D-glucose 6 phosphate <-> D-Fructose 6-phosphate  (cytosol)

8. Phosphofructokinase (PFK), EC 2.7.1.11
   ATP + D-Fructose 6-phosphate -> ADP + D-Fructose 1,6-bisphosphate + H+  (cytosol)
   Genes: JB_bin_5_GM000218 or JB_bin_5_GM000796
   Rhea 16109, 16110; MetaNetX MNXR102507

9. Fructose-bisphosphatase (FBP), EC 3.1.3.11
   D-Fructose 1,6-bisphosphate + H2O -> D-Fructose 6-phosphate + Phosphate  (cytosol)
   Genes: JB_bin_5_GM001000
   Rhea 11064, 11065; MetaNetX MNXR99465

10. Phosphoglycerate mutase (PGM), EC 5.4.2.1, 5.4.2.11, 5.4.2.12
   D-Glycerate 2-phosphate <-> 3-Phospho-D-glycerate  (cytosol)
   Genes: JB_bin_5_GM000337 or JB_bin_5_GM000875
   Rhea 15901, 15902; KEGG R01518; MetaNetX MNXR102547

11. Phosphoglycerate kinase (PGK), EC 2.7.2.3
   3-Phospho-D-glycerate + ATP <-> 3-Phospho-D-glyceroyl phosphate + ADP  (cytosol)
   Genes: JB_bin_5_GM000824
   Rhea 14801, 14802; KEGG R01512; MetaNetX MNXR102538

12. Glyceraldehyde-3-phosphate dehydrogenase (GAPD), EC 1.2.1.12, 1.2.1.59
   Glyceraldehyde 3-phosphate + Nicotinamide adenine dinucleotide + Phosphate <-> 3-Phospho-D-glyceroyl phosphate + H+ + Nicotinamide adenine dinucleotide - reduced  (cytosol)
   Genes: JB_bin_5_GM000395
   Rhea 10300, 10301; KEGG R01061; MetaNetX MNXR100040

13. Triose-phosphate isomerase (TPI), EC 5.3.1.1
   Dihydroxyacetone phosphate <-> Glyceraldehyde 3-phosphate  (cytosol)
   Genes: JB_bin_5_GM000426 or JB_bin_5_GM000824
   Rhea 18585, 18586; KEGG R01015; MetaNetX MNXR104918

14. 1,4-alpha-glucan branching enzyme (glycogen -> bglycogen) (GLBRAN2), EC 2.4.1.18
   Glycogen C6H10O5 -> Branching glycogen  (cytosol)
   Genes: JB_bin_5_GM000606
   MetaNetX MNXR100155

15. Glycogen debranching enzyme (bglycogen -> glycogen) (GLDBRAN2), EC 2.4.1.18
   Branching glycogen -> Glycogen C6H10O5  (cytosol)
   MetaNetX MNXR100155

Genes: JB_bin_5_GM001000, JB_bin_5_GM000395, JB_bin_5_GM000606, JB_bin_5_GM000762, JB_bin_5_GM000218, JB_bin_5_GM000796, JB_bin_5_GM000507, JB_bin_5_GM000824, JB_bin_5_GM000337, JB_bin_5_GM000875, JB_bin_5_GM000890, JB_bin_5_GM000312, JB_bin_5_GM000426